Legionella_pneumophila_subsp._pneumophila_str._Philadelphia_1_SEED_model (yw595/SEED): Acetyl-CoA fermentation to Butyrate
Organism: Legionella pneumophila subsp. pneumophila str. Philadelphia 1
3 reactions and 4 genes.

1. (S)-3-Hydroxybutanoyl-CoA:NAD+ oxidoreductase, EC 1.1.1.35
   NAD + (S)-3-Hydroxybutyryl-CoA <-> NADH + H+ + Acetoacetyl-CoA  (cytosol)
   Genes: peg.417

2. (R)-3-Hydroxybutanoyl-CoA:NADP+ oxidoreductase, EC 1.1.1.36
   NADP + (R)-3-Hydroxybutanoyl-CoA <-> NADPH + H+ + Acetoacetyl-CoA  (cytosol)
   Genes: (peg.1420) or (peg.2201 and peg.2202)

3. (S)-3-Hydroxybutanoyl-CoA 3-epimerase, EC 5.1.2.3
   (S)-3-Hydroxybutyryl-CoA <-> (R)-3-Hydroxybutanoyl-CoA  (cytosol)
   Genes: peg.417